One subsystem of starting_model (opencobra/cobratoolbox), a genome-scale metabolic model of Homo sapiens: 36 reactions and 23 genes.

1. GlcN-acylPI mannosyltransferase, endoplasmic reticulum
   0.1 Dolichyl phosphate D-mannose, human liver homolog + glucosaminyl-acylphosphatidylinositol -> H+ + 0.1 dolichyl phosphate(2-) + mannosyl-glucosaminyl-acylphosphatidylinositiol (H2)  (endoplasmic reticulum)
   Genes: (PIGM) and (PIGX)

2. H2 phosphoethanolaminyl transferase, endoplasmic reticulum
   mannosyl-glucosaminyl-acylphosphatidylinositiol (H2) + phosphatidylethanolamine -> diglyceride + phosphoethanolaminyl-mannosyl-glucosylaminyl-acylphosphatidylinositol (H5)  (endoplasmic reticulum)
   Genes: (PIGN) or (PIGN)

3. H5 mannosyltransferase, endoplasmic reticulum
   0.1 Dolichyl phosphate D-mannose, human liver homolog + phosphoethanolaminyl-mannosyl-glucosylaminyl-acylphosphatidylinositol (H5) -> (mannosyl),(phosphoethanolaminyl)-mannosyl-glucosylaminyl-acylphosphatidylinositol (B) + H+ + 0.1 dolichyl phosphate(2-)  (endoplasmic reticulum)
   Genes: PIGV

4. B mannosyltransferase, endoplasmic reticulum
   0.1 Dolichyl phosphate D-mannose, human liver homolog + (mannosyl),(phosphoethanolaminyl)-mannosyl-glucosylaminyl-acylphosphatidylinositol (B) -> H+ + 0.1 dolichyl phosphate(2-) + (dimannosyl),(phosphoethanolaminyl)-mannosyl-glucosylaminyl-acylphosphatidylinositol (H6)  (endoplasmic reticulum)
   Genes: PIGB

5. H6 phosphoethanolaminyl transferase, endoplasmic reticulum
   (dimannosyl),(phosphoethanolaminyl)-mannosyl-glucosylaminyl-acylphosphatidylinositol (H6) + phosphatidylethanolamine -> diglyceride + (phosphoethanolaminyl-dimannosyl),(phosphoethanolaminyl)-mannosyl-glucosaminyl-acylphosphatidylinositol (H7)  (endoplasmic reticulum)
   Genes: (PIGO) and (PIGF) or (PIGO) and (PIGF) or (PIGF) and (PIGO) or (PIGO) and (PIGF)

6. H7 phosphoethanolaminyl transferase, endoplasmic reticulum
   phosphatidylethanolamine + (phosphoethanolaminyl-dimannosyl),(phosphoethanolaminyl)-mannosyl-glucosaminyl-acylphosphatidylinositol (H7) -> diglyceride + {[PE-Man-],[PE-]Man},{PE-}Man-GlcN-acylPI  (endoplasmic reticulum)
   Genes: (PIGF) and (PIGG) or (PIGF) and (PIGG)

7. H8 mannosyltransferase, endoplasmic reticulum
   0.1 Dolichyl phosphate D-mannose, human liver homolog + {[PE-Man-],[PE-]Man},{PE-}Man-GlcN-acylPI -> H+ + 0.1 dolichyl phosphate(2-) + m  (endoplasmic reticulum)
   Genes: PIGZ

8. M4A transamidase, endoplasmic reticulum
   glycophosphatidylinositol (GPI)-anchored protein precursor + m -> glycophosphatidylinositol (GPI) signal sequence (C-terminal peptide) + m  (endoplasmic reticulum)
   Genes: (PIGK) and (GPAA1) and (PIGU) and (PIGS)

9. H8 mannosyltransferase, endoplasmic reticulum
   0.1 Dolichyl phosphate D-mannose, human uterine homolog + {[PE-Man-],[PE-]Man},{PE-}Man-GlcN-acylPI -> H+ + 0.1 dolichyl phosphate(2-) + m  (endoplasmic reticulum)
   Genes: PIGZ

10. H8 transamidase, endoplasmic reticulum
   {[PE-Man-],[PE-]Man},{PE-}Man-GlcN-acylPI + glycophosphatidylinositol (GPI)-anchored protein precursor -> glycophosphatidylinositol (GPI) signal sequence (C-terminal peptide) + {[(Prot-PE-Man),(PE)-Man],[PE]}-Man-GlcN-acylPI  (endoplasmic reticulum)
   Genes: (PIGK) and (GPAA1) and (PIGU) and (PIGS) and (PIGT)

11. Glycophosphatidylinositol (GPI) deacylase, endoplasmic reticulum
   H2O + {[(Prot-PE-Man),(PE)-Man],[PE]}-Man-GlcN-acylPI -> H+ + deacylated-glycophosphatidylinositol (GPI)-anchored protein + Hexadecanoate (n-C16:0)  (endoplasmic reticulum)
   Genes: PGAP1

12. H7 mannosyltransferase, endoplasmic reticulum
   0.1 Dolichyl phosphate D-mannose, human liver homolog + (phosphoethanolaminyl-dimannosyl),(phosphoethanolaminyl)-mannosyl-glucosaminyl-acylphosphatidylinositol (H7) -> H+ + 0.1 dolichyl phosphate(2-) + ({[(mannosyl),(phosphoethanolaminyl)]-dimannosyl},{phosphoethanolaminyl})-mannosyl-glucosaminyl-acylphosphatidylinositol (M4B)  (endoplasmic reticulum)
   Genes: PIGZ

13. M4B phosphoethanolaminyl transferase, endoplasmic reticulum
   phosphatidylethanolamine + ({[(mannosyl),(phosphoethanolaminyl)]-dimannosyl},{phosphoethanolaminyl})-mannosyl-glucosaminyl-acylphosphatidylinositol (M4B) -> diglyceride + m  (endoplasmic reticulum)
   Genes: (PIGF) and (PIGG) or (PIGF) and (PIGG)

14. M4B transamidase, endoplasmic reticulum
   ({[(mannosyl),(phosphoethanolaminyl)]-dimannosyl},{phosphoethanolaminyl})-mannosyl-glucosaminyl-acylphosphatidylinositol (M4B) + glycophosphatidylinositol (GPI)-anchored protein precursor -> glycophosphatidylinositol (GPI) signal sequence (C-terminal peptide) + ({[(mannosyl),(phosphoethanolaminyl)]-dimannosyl},{phosphoethanolaminyl})-mannosyl-glucosaminyl-acylphosphatidylinositol-Protein (M4B)  (endoplasmic reticulum)
   Genes: (PIGK) and (PIGU) and (GPAA1) and (PIGS) and (PIGT)

15. H7 mannosyltransferase, endoplasmic reticulum
   0.1 Dolichyl phosphate D-mannose, human uterine homolog + (phosphoethanolaminyl-dimannosyl),(phosphoethanolaminyl)-mannosyl-glucosaminyl-acylphosphatidylinositol (H7) -> H+ + 0.1 dolichyl phosphate(2-) + ({[(mannosyl),(phosphoethanolaminyl)]-dimannosyl},{phosphoethanolaminyl})-mannosyl-glucosaminyl-acylphosphatidylinositol (M4B)  (endoplasmic reticulum)
   Genes: PIGZ

16. H7'TAer
   (phosphoethanolaminyl-dimannosyl),(phosphoethanolaminyl)-mannosyl-glucosaminyl-acylphosphatidylinositol (H7) + glycophosphatidylinositol (GPI)-anchored protein precursor -> glycophosphatidylinositol (GPI) signal sequence (C-terminal peptide) + (phosphoethanolaminyl-dimannosyl),(phosphoethanolaminyl)-mannosyl-glucosaminyl-acylphosphatidylinositol  (endoplasmic reticulum)
   Genes: (PIGK) and (GPAA1) and (PIGU) and (PIGS) and (PIGT)

17. Glycophosphatidylinositol (GPI) deacylase, endoplasmic reticulum
   H2O + (phosphoethanolaminyl-dimannosyl),(phosphoethanolaminyl)-mannosyl-glucosaminyl-acylphosphatidylinositol -> H+ + deacylated-(phosphoethanolaminyl-dimannosyl),(phosphoethanolaminyl)-mannosyl-glucosaminyl-acylphosphatidylinositol + Hexadecanoate (n-C16:0)  (endoplasmic reticulum)
   Genes: PGAP1

18. H6 mannosyltransferase, endoplasmic reticulum
   0.1 Dolichyl phosphate D-mannose, human liver homolog + (dimannosyl),(phosphoethanolaminyl)-mannosyl-glucosylaminyl-acylphosphatidylinositol (H6) -> H+ + 0.1 dolichyl phosphate(2-) + (trimannosyl),(phosphoethanolaminyl)-mannosyl-glucosaminyl-acylphosphatidylinositol (M4C)  (endoplasmic reticulum)
   Genes: PIGZ

19. M4C phosphoethanolaminyl transferase, endoplasmic reticulum
   phosphatidylethanolamine + (trimannosyl),(phosphoethanolaminyl)-mannosyl-glucosaminyl-acylphosphatidylinositol (M4C) -> diglyceride + ({[(mannosyl),(phosphoethanolaminyl)]-dimannosyl},{phosphoethanolaminyl})-mannosyl-glucosaminyl-acylphosphatidylinositol (M4B)  (endoplasmic reticulum)
   Genes: (PIGO) and (PIGF) or (PIGF) and (PIGO) or (PIGO) and (PIGF) or (PIGO) and (PIGF)

20. H6 mannosyltransferase, endoplasmic reticulum
   (dimannosyl),(phosphoethanolaminyl)-mannosyl-glucosylaminyl-acylphosphatidylinositol (H6) + 0.1 Dolichyl phosphate D-mannose, human uterine homolog -> H+ + 0.1 dolichyl phosphate(2-) + (trimannosyl),(phosphoethanolaminyl)-mannosyl-glucosaminyl-acylphosphatidylinositol (M4C)  (endoplasmic reticulum)
   Genes: PIGZ

21. B mannosyltransferase, endoplasmic reticulum
   (mannosyl),(phosphoethanolaminyl)-mannosyl-glucosylaminyl-acylphosphatidylinositol (B) + 0.1 Dolichyl phosphate D-mannose, human uterine homolog -> H+ + (dimannosyl),(phosphoethanolaminyl)-mannosyl-glucosylaminyl-acylphosphatidylinositol (H6) + 0.1 dolichyl phosphate(2-)  (endoplasmic reticulum)
   Genes: PIGB

22. H5 mannosyltransferase, endoplasmic reticulum
   0.1 Dolichyl phosphate D-mannose, human uterine homolog + phosphoethanolaminyl-mannosyl-glucosylaminyl-acylphosphatidylinositol (H5) -> (mannosyl),(phosphoethanolaminyl)-mannosyl-glucosylaminyl-acylphosphatidylinositol (B) + H+ + 0.1 dolichyl phosphate(2-)  (endoplasmic reticulum)
   Genes: PIGV

23. H2 mannosyltransferase, endoplasmic reticulum
   0.1 Dolichyl phosphate D-mannose, human liver homolog + mannosyl-glucosaminyl-acylphosphatidylinositiol (H2) -> H+ + 0.1 dolichyl phosphate(2-) + dimannosyl-glucosaminyl-acylphosphatidylinositol (H3)  (endoplasmic reticulum)
   Genes: PIGV

24. H3 phosphoethanolaminyl transferase, endoplasmic reticulum
   phosphatidylethanolamine + dimannosyl-glucosaminyl-acylphosphatidylinositol (H3) -> (mannosyl),(phosphoethanolaminyl)-mannosyl-glucosylaminyl-acylphosphatidylinositol (B) + diglyceride  (endoplasmic reticulum)
   Genes: (PIGN) or (PIGN)

25. H3 mannosyltransferase, endoplasmic reticulum
   0.1 Dolichyl phosphate D-mannose, human liver homolog + dimannosyl-glucosaminyl-acylphosphatidylinositol (H3) -> H+ + 0.1 dolichyl phosphate(2-) + trimannosyl-glucosaminyl-acylphosphatidylinositol (H4)  (endoplasmic reticulum)
   Genes: PIGB

26. H4 phosphoethanolaminyl transferase, endoplasmic reticulum
   phosphatidylethanolamine + trimannosyl-glucosaminyl-acylphosphatidylinositol (H4) -> diglyceride + phosphoethanolaminyl-trimannosyl-glucosaminyl-acylphosphatidylinositol (H6)  (endoplasmic reticulum)
   Genes: (PIGO) and (PIGF) or (PIGO) and (PIGF) or (PIGF) and (PIGO) or (PIGO) and (PIGF)

27. H6'ET2er
   phosphatidylethanolamine + phosphoethanolaminyl-trimannosyl-glucosaminyl-acylphosphatidylinositol (H6) -> diglyceride + (phosphoethanolaminyl-mannosyl),(phosphoethanolaminyl)-dimannosyl-glucosaminyl-acylphosphatidylinositol (H7)  (endoplasmic reticulum)
   Genes: (PIGF) and (PIGG) or (PIGF) and (PIGG)

28. H7'ETer
   phosphatidylethanolamine + (phosphoethanolaminyl-mannosyl),(phosphoethanolaminyl)-dimannosyl-glucosaminyl-acylphosphatidylinositol (H7) -> diglyceride + {[PE-Man-],[PE-]Man},{PE-}Man-GlcN-acylPI  (endoplasmic reticulum)
   Genes: (PIGN) or (PIGN)

29. H6'ETer
   phosphatidylethanolamine + phosphoethanolaminyl-trimannosyl-glucosaminyl-acylphosphatidylinositol (H6) -> diglyceride + (phosphoethanolaminyl-dimannosyl),(phosphoethanolaminyl)-mannosyl-glucosaminyl-acylphosphatidylinositol (H7)  (endoplasmic reticulum)
   Genes: (PIGN) or (PIGN)

30. H4 phosphoethanolaminyl transferase, endoplasmic reticulum
   phosphatidylethanolamine + trimannosyl-glucosaminyl-acylphosphatidylinositol (H4) -> (dimannosyl),(phosphoethanolaminyl)-mannosyl-glucosylaminyl-acylphosphatidylinositol (H6) + diglyceride  (endoplasmic reticulum)
   Genes: (PIGN) or (PIGN)

31. H3 mannosyltransferase, endoplasmic reticulum
   0.1 Dolichyl phosphate D-mannose, human uterine homolog + dimannosyl-glucosaminyl-acylphosphatidylinositol (H3) -> H+ + 0.1 dolichyl phosphate(2-) + trimannosyl-glucosaminyl-acylphosphatidylinositol (H4)  (endoplasmic reticulum)
   Genes: PIGB

32. H2 mannosyltransferase, endoplasmic reticulum
   0.1 Dolichyl phosphate D-mannose, human uterine homolog + mannosyl-glucosaminyl-acylphosphatidylinositiol (H2) -> H+ + 0.1 dolichyl phosphate(2-) + dimannosyl-glucosaminyl-acylphosphatidylinositol (H3)  (endoplasmic reticulum)
   Genes: PIGV

33. GlcN-acylPI mannosyltransferase, endoplasmic reticulum
   0.1 Dolichyl phosphate D-mannose, human uterine homolog + glucosaminyl-acylphosphatidylinositol -> H+ + 0.1 dolichyl phosphate(2-) + mannosyl-glucosaminyl-acylphosphatidylinositiol (H2)  (endoplasmic reticulum)
   Genes: (PIGM) and (PIGX)

34. Phosphatidylinositol N-acetylglucosaminyltransferase
   1-phosphatidyl-1D-myo-inositol(1-) + UDP-N-acetyl-D-glucosamine -> H+ + UDP + 6-(N-acetyl-alpha-D-glucosaminyl)-1-phosphatidyl-1D-myo-inositol(1-)  (cytosol)
   Genes: (PIGC) and (PIGP) and (PIGH) and (PIGA) and (PIGQ) and (DPM2) or (PIGC) and (PIGP) and (PIGH) and (PIGQ) and (PIGA) and (DPM2) or (PIGP) and (PIGQ) and (PIGA) and (PIGH) and (PIGC) and (DPM2) or (PIGP) and (PIGA) and (PIGH) and (PIGQ) and (DPM2) and (PIGC) or (PIGP) and (PIGQ) and (PIGA) and (PIGH) and (PIGC) and (DPM2) or (PIGC) and (PIGP) and (PIGQ) and (PIGA) and (PIGH) and (DPM2) or (PIGP) and (PIGQ) and (PIGA) and (PIGH) and (PIGC) and (DPM2) or (PIGP) and (PIGQ) and (PIGA) and (PIGH) and (DPM2) and (PIGC) or (PIGP) and (PIGQ) and (PIGA) and (PIGH) and (PIGC) and (DPM2) or (PIGP) and (PIGA) and (PIGH) and (PIGQ) and (PIGC) and (DPM2) or (PIGP) and (PIGH) and (PIGQ) and (PIGA) and (DPM2) and (PIGC) or (PIGC) and (PIGP) and (PIGQ) and (PIGA) and (PIGH) and (DPM2) or (PIGP) and (PIGQ) and (PIGA) and (PIGH) and (DPM2) and (PIGC) or (PIGC) and (PIGP) and (PIGA) and (PIGH) and (PIGQ) and (DPM2) or (PIGP) and (PIGA) and (PIGH) and (PIGQ) and (DPM2) and (PIGC) or (PIGP) and (PIGA) and (PIGH) and (PIGQ) and (DPM2) and (PIGC) or (PIGC) and (PIGP) and (PIGQ) and (PIGA) and (PIGH) and (DPM2) or (PIGC) and (PIGP) and (PIGQ) and (PIGH) and (PIGA) and (DPM2) or (PIGC) and (PIGQ) and (PIGP) and (PIGA) and (PIGH) and (DPM2) or (PIGC) and (PIGQ) and (PIGP) and (PIGA) and (PIGH) and (DPM2) or (PIGP) and (PIGH) and (PIGA) and (PIGQ) and (DPM2) and (PIGC) or (PIGP) and (PIGA) and (PIGH) and (PIGQ) and (DPM2) and (PIGC) or (PIGC) and (PIGP) and (PIGH) and (PIGA) and (PIGQ) and (DPM2) or (PIGP) and (PIGQ) and (PIGH) and (PIGA) and (PIGC) and (DPM2) or (PIGC) and (PIGP) and (PIGQ) and (PIGH) and (PIGA) and (DPM2) or (PIGP) and (PIGQ) and (PIGA) and (PIGH) and (DPM2) and (PIGC) or (PIGC) and (PIGP) and (PIGA) and (PIGH) and (PIGQ) and (DPM2) or (PIGP) and (PIGH) and (PIGA) and (PIGQ) and (PIGC) and (DPM2) or (PIGC) and (PIGP) and (PIGA) and (PIGH) and (PIGQ) and (DPM2) or (PIGC) and (PIGP) and (PIGQ) and (PIGA) and (PIGH) and (DPM2) or (PIGC) and (PIGP) and (PIGA) and (PIGH) and (PIGQ) and (DPM2) or (PIGC) and (PIGP) and (PIGQ) and (PIGA) and (PIGH) and (DPM2) or (PIGC) and (PIGP) and (PIGA) and (PIGQ) and (PIGH) and (DPM2) or (PIGP) and (PIGA) and (PIGQ) and (PIGH) and (DPM2) and (PIGC) or (PIGP) and (PIGQ) and (PIGA) and (PIGH) and (DPM2) and (PIGC) or (PIGP) and (PIGQ) and (PIGA) and (PIGH) and (DPM2) and (PIGC) or (PIGP) and (PIGA) and (PIGH) and (PIGQ) and (PIGC) and (DPM2) or (PIGC) and (PIGP) and (PIGQ) and (PIGA) and (PIGH) and (DPM2) or (PIGP) and (PIGQ) and (PIGA) and (PIGH) and (DPM2) and (PIGC) or (PIGP) and (PIGA) and (PIGQ) and (PIGH) and (PIGC) and (DPM2) or (PIGQ) and (PIGP) and (PIGA) and (PIGH) and (PIGC) and (DPM2) or (PIGC) and (PIGQ) and (PIGP) and (PIGA) and (PIGH) and (DPM2) or (PIGP) and (PIGA) and (PIGH) and (PIGQ) and (DPM2) and (PIGC) or (PIGC) and (PIGQ) and (PIGP) and (PIGA) and (PIGH) and (DPM2) or (PIGC) and (PIGP) and (PIGQ) and (PIGA) and (PIGH) and (DPM2) or (PIGP) and (PIGA) and (PIGQ) and (PIGH) and (PIGC) and (DPM2) or (PIGC) and (PIGP) and (PIGQ) and (PIGA) and (PIGH) and (DPM2) or (PIGP) and (PIGH) and (PIGQ) and (PIGA) and (PIGC) and (DPM2) or (PIGC) and (PIGP) and (PIGQ) and (PIGA) and (PIGH) and (DPM2) or (PIGP) and (PIGC) and (PIGQ) and (PIGA) and (PIGH) and (DPM2) or (PIGP) and (PIGA) and (PIGH) and (PIGQ) and (DPM2) and (PIGC) or (PIGP) and (PIGQ) and (PIGH) and (PIGA) and (PIGC) and (DPM2) or (PIGP) and (PIGA) and (PIGH) and (PIGQ) and (DPM2) and (PIGC) or (PIGC) and (PIGP) and (PIGA) and (PIGH) and (PIGQ) and (DPM2) or (PIGQ) and (PIGP) and (PIGA) and (PIGH) and (PIGC) and (DPM2) or (PIGP) and (PIGQ) and (PIGA) and (PIGH) and (DPM2) and (PIGC) or (PIGP) and (PIGH) and (PIGA) and (PIGQ) and (DPM2) and (PIGC) or (PIGQ) and (PIGP) and (PIGA) and (PIGH) and (DPM2) and (PIGC) or (PIGC) and (PIGP) and (PIGA) and (PIGH) and (PIGQ) and (DPM2) or (PIGC) and (PIGP) and (PIGQ) and (PIGA) and (PIGH) and (DPM2) or (PIGC) and (PIGP) and (PIGA) and (PIGH) and (PIGQ) and (DPM2) or (PIGC) and (PIGP) and (PIGH) and (PIGA) and (PIGQ) and (DPM2) or (PIGC) and (PIGP) and (PIGA) and (PIGQ) and (PIGH) and (DPM2) or (PIGP) and (PIGQ) and (PIGH) and (PIGA) and (DPM2) and (PIGC) or (PIGQ) and (PIGP) and (PIGH) and (PIGA) and (PIGC) and (DPM2) or (PIGC) and (PIGP) and (PIGA) and (PIGQ) and (PIGH) and (DPM2) or (PIGC) and (PIGP) and (PIGQ) and (PIGH) and (PIGA) and (DPM2) or (PIGC) and (PIGP) and (PIGA) and (PIGH) and (PIGQ) and (DPM2) or (PIGC) and (PIGQ) and (PIGP) and (PIGA) and (PIGH) and (DPM2) or (PIGC) and (PIGP) and (PIGQ) and (PIGA) and (PIGH) and (DPM2) or (PIGP) and (PIGQ) and (PIGH) and (PIGA) and (DPM2) and (PIGC) or (PIGC) and (PIGP) and (PIGA) and (PIGQ) and (PIGH) and (DPM2)

35. N-acetylglucosaminylphosphatidylinositol deacetylase, EC 3.5.1.89
   H2O + 6-(N-acetyl-alpha-D-glucosaminyl)-1-phosphatidyl-1D-myo-inositol(1-) -> Acetate + 6-(alpha-D-glucosaminyl)-1-phosphatidyl-1D-myo-inositol  (cytosol)
   Genes: PIGL

36. Glucosaminylphosphatidyl inositol acetyltransferase
   6-(alpha-D-glucosaminyl)-1-phosphatidyl-1D-myo-inositol + Palmitoyl-CoA (n-C16:0CoA) -> CoA + glucosaminyl-acylphosphatidylinositol  (cytosol)
   Genes: PIGW

Genes: PIGL, PIGB, PIGW, PGAP1, PIGM, PIGX, PIGN, PIGV, PIGO, PIGF, PIGZ, PIGG, PIGK, GPAA1, PIGU, PIGS, PIGT, PIGC, PIGP, PIGH, PIGA, PIGQ, DPM2

Subsystem: Glycosylphosphatidylinositol (GPI)-anchor biosynthesis